Path2Models BMID000000140791: Glutathione metabolism
Organism: Orientia tsutsugamushi (strain Boryong)
4 reactions and 3 genes.
The model assigns no subsystems; reactions are grouped by the KEGG pathway of their KEGG reaction, so a group may be only a fragment of its pathway. Arrows are two-way because the pipeline did not curate directions.

reaction | equation | compartment | EC | gene rule | PMID
MNXR31729_i: Isocitrate:NADP+ oxidoreductase (decarboxylating) | CO(2) + 2-oxoglutarate + NADPH ⇌ NADP(+) + isocitrate(3-) | intracellular | 1.1.1.42 | OTBS_0842 | -
MNXR51629_i: RX:glutathione R-transferase | hexyl group + R-S-Glutathione ⇌ glutathione + RX | intracellular | 2.5.1.18 | OTBS_1589 | -
MNXR718_i: L-cysteinylglycine dipeptidase | H2O + L-cysteinylglycine ⇌ glycine + L-cysteine zwitterion | intracellular | 3.4.11.1, 3.4.11.2, 3.4.11.23, 3.4.13.-, 3.4.13.18, 3.4.13.3 | OTBS_1135 | -
MNXR15854_i: R04951 | H2O + R-S-Cysteinylglycine ⇌ S-alkyl-L-cysteine + glycine | intracellular | 3.4.11.1, 3.4.11.2, 3.4.11.23, 3.4.13.- | OTBS_1135 | -